A KEGG organism pathway
Organism: Nitrosococcus watsonii (Prokaryotes > Bacteria > other Gammaproteobacteria > Nitrosococcus) (part 2 of 6)
Derived from the reference map by orthology, which does not show that the pathway is active here.

Reaction sequence 9:
(3) L-Aspartate 4-semialdehyde <=> (2S,4S)-4-Hydroxy-2,3,4,5-tetrahydrodipicolinate. L-Aspartate 4-semialdehyde + Pyruvate <=> (2S,4S)-4-Hydroxy-2,3,4,5-tetrahydrodipicolinate + H2O (R10147, EC 4.3.3.7). Catalysed by 4-hydroxy-tetrahydrodipicolinate synthase: Nwat_0610.
(4) (2S,4S)-4-Hydroxy-2,3,4,5-tetrahydrodipicolinate <=> 2,3,4,5-Tetrahydrodipicolinate. 2,3,4,5-Tetrahydrodipicolinate + NAD+ + H2O <=> (2S,4S)-4-Hydroxy-2,3,4,5-tetrahydrodipicolinate + NADH + H+ (R04198, EC 1.17.1.8). Catalysed by 4-hydroxy-tetrahydrodipicolinate reductase: Nwat_0279. Alternatively: 2,3,4,5-Tetrahydrodipicolinate + NADP+ + H2O <=> (2S,4S)-4-Hydroxy-2,3,4,5-tetrahydrodipicolinate + NADPH + H+ (R04199, EC 1.17.1.8). Catalysed by 4-hydroxy-tetrahydrodipicolinate reductase: Nwat_0279.
(5) 2,3,4,5-Tetrahydrodipicolinate <=> N-Succinyl-2-L-amino-6-oxoheptanedioate. Succinyl-CoA + 2,3,4,5-Tetrahydrodipicolinate + H2O <=> CoA + N-Succinyl-2-L-amino-6-oxoheptanedioate (R04365, EC 2.3.1.117). Catalysed by 2,3,4,5-tetrahydropyridine-2,6-dicarboxylate N-succinyltransferase: Nwat_0963.
(6) N-Succinyl-2-L-amino-6-oxoheptanedioate <=> N-Succinyl-LL-2,6-diaminoheptanedioate. N-Succinyl-LL-2,6-diaminoheptanedioate + 2-Oxoglutarate <=> N-Succinyl-2-L-amino-6-oxoheptanedioate + L-Glutamate (R04475, EC 2.6.1.17). Catalysed by acetylornithine/N-succinyldiaminopimelate aminotransferase: Nwat_0708; N-succinyldiaminopimelate aminotransferase: Nwat_0964.
(7) N-Succinyl-LL-2,6-diaminoheptanedioate <=> LL-2,6-Diaminoheptanedioate. N-Succinyl-LL-2,6-diaminoheptanedioate + H2O <=> Succinate + LL-2,6-Diaminoheptanedioate (R02734, EC 3.5.1.18). Catalysed by succinyl-diaminopimelate desuccinylase: Nwat_0962.
(8) LL-2,6-Diaminoheptanedioate <=> meso-2,6-Diaminoheptanedioate (R02735, EC 5.1.1.7). Catalysed by diaminopimelate epimerase: Nwat_0410.
(9) meso-2,6-Diaminoheptanedioate <=> L-Lysine. meso-2,6-Diaminoheptanedioate <=> L-Lysine + CO2 (R00451, EC 4.1.1.20). Catalysed by diaminopimelate decarboxylase: Nwat_0408, Nwat_1754.

Reaction sequence 10:
(1) L-Glutamate <=> L-Glutamyl-tRNA(Glu). tRNA(Glu) + L-Glutamate + ATP <=> L-Glutamyl-tRNA(Glu) + Diphosphate + AMP (R05578, EC 6.1.1.17, 6.1.1.24). Catalysed by glutamyl-tRNA synthetase: Nwat_0365; nondiscriminating glutamyl-tRNA synthetase: Nwat_2082.
(2) L-Glutamyl-tRNA(Glu) <=> (S)-4-Amino-5-oxopentanoate. L-Glutamyl-tRNA(Glu) + NADPH + H+ <=> (S)-4-Amino-5-oxopentanoate + tRNA(Glu) + NADP+ (R04109, EC 1.2.1.70). Catalysed by glutamyl-tRNA reductase: Nwat_2580.
(3) (S)-4-Amino-5-oxopentanoate <=> 5-Aminolevulinate. 5-Aminolevulinate <=> (S)-4-Amino-5-oxopentanoate (R02272, EC 5.4.3.8). Catalysed by glutamate-1-semialdehyde 2,1-aminomutase: Nwat_2495.
(4) 5-Aminolevulinate <=> Porphobilinogen. 2 5-Aminolevulinate <=> Porphobilinogen + 2 H2O (R00036, EC 4.2.1.24). Catalysed by porphobilinogen synthase: Nwat_0545.
(5) Porphobilinogen <=> Hydroxymethylbilane. 4 Porphobilinogen + H2O <=> Hydroxymethylbilane + 4 Ammonia (R00084, EC 2.5.1.61). Catalysed by hydroxymethylbilane synthase: Nwat_2588.
(6) Hydroxymethylbilane <=> Uroporphyrinogen III. Hydroxymethylbilane <=> Uroporphyrinogen III + H2O (R03165, EC 4.2.1.75). Catalysed by uroporphyrinogen-III synthase: Nwat_2587.
(7) Uroporphyrinogen III <=> Coproporphyrinogen III. Uroporphyrinogen III <=> Coproporphyrinogen III + 4 CO2 (R03197, EC 4.1.1.37). Catalysed by uroporphyrinogen decarboxylase: Nwat_3065.
(8) Coproporphyrinogen III <=> Protoporphyrinogen IX. Coproporphyrinogen III + Oxygen <=> Protoporphyrinogen IX + 2 CO2 + 2 H2O (R03220, EC 1.3.3.3). Catalysed by coproporphyrinogen III oxidase: Nwat_0264.
(9) Protoporphyrinogen IX <=> Protoporphyrin. Protoporphyrinogen IX + 3 Acceptor <=> Protoporphyrin + 3 Reduced acceptor (R12605, EC 1.3.99.-). Catalysed by protoporphyrinogen IX oxidase: Nwat_2891.
(10) Protoporphyrin <=> Heme. Protoporphyrin + Fe2+ <=> Heme + 2 H+ (R00310, EC 4.98.1.1). Catalysed by protoporphyrin/coproporphyrin ferrochelatase: Nwat_1590.

Reaction sequence 11:
(1) Malonyl-[acyl-carrier protein] <=> Malonyl-[acp] methyl ester. S-Adenosyl-L-methionine + Malonyl-[acyl-carrier protein] <=> S-Adenosyl-L-homocysteine + Malonyl-[acp] methyl ester (R09543, EC 2.1.1.197). Catalysed by malonyl-CoA O-methyltransferase: Nwat_0990.
(2) Malonyl-[acp] methyl ester <=> 3-Ketoglutaryl-[acp] methyl ester. Malonyl-[acp] methyl ester + Malonyl-[acyl-carrier protein] <=> 3-Ketoglutaryl-[acp] methyl ester + CO2 + Acyl-carrier protein (R10115, EC 2.3.1.179, 2.3.1.41). Catalysed by 3-oxoacyl-[acyl-carrier-protein] synthase I: Nwat_1338; 3-oxoacyl-[acyl-carrier-protein] synthase II: Nwat_1458.
(3) 3-Ketoglutaryl-[acp] methyl ester <=> 3-Hydroxyglutaryl-[acp] methyl ester. 3-Ketoglutaryl-[acp] methyl ester + NADPH + H+ <=> 3-Hydroxyglutaryl-[acp] methyl ester + NADP+ (R10116, EC 1.1.1.100). Catalysed by 3-oxoacyl-[acyl-carrier protein] reductase: Nwat_1460.
(4) 3-Hydroxyglutaryl-[acp] methyl ester <=> Enoylglutaryl-[acp] methyl ester. 3-Hydroxyglutaryl-[acp] methyl ester <=> Enoylglutaryl-[acp] methyl ester + H2O (R10117, EC 4.2.1.59). Catalysed by 3-hydroxyacyl-[acyl-carrier-protein] dehydratase: Nwat_2292.
(5) Enoylglutaryl-[acp] methyl ester <=> Glutaryl-[acp] methyl ester. Enoylglutaryl-[acp] methyl ester + NADPH + H+ <=> Glutaryl-[acp] methyl ester + NADP+ (R10118, EC 1.3.1.10). Catalysed by enoyl-[acyl-carrier protein] reductase I: Nwat_1346.
(6) Glutaryl-[acp] methyl ester <=> 3-Ketopimeloyl-[acp] methyl ester. Glutaryl-[acp] methyl ester + Malonyl-[acyl-carrier protein] <=> 3-Ketopimeloyl-[acp] methyl ester + CO2 + Acyl-carrier protein (R10119, EC 2.3.1.179, 2.3.1.41). Catalysed by 3-oxoacyl-[acyl-carrier-protein] synthase I: Nwat_1338; 3-oxoacyl-[acyl-carrier-protein] synthase II: Nwat_1458.
(7) 3-Ketopimeloyl-[acp] methyl ester <=> 3-Hydroxypimeloyl-[acp] methyl ester. 3-Ketopimeloyl-[acp] methyl ester + NADPH + H+ <=> 3-Hydroxypimeloyl-[acp] methyl ester + NADP+ (R10120, EC 1.1.1.100). Catalysed by 3-oxoacyl-[acyl-carrier protein] reductase: Nwat_1460.
(8) 3-Hydroxypimeloyl-[acp] methyl ester <=> Enoylpimeloyl-[acp] methyl ester. 3-Hydroxypimeloyl-[acp] methyl ester <=> Enoylpimeloyl-[acp] methyl ester + H2O (R10121, EC 4.2.1.59). Catalysed by 3-hydroxyacyl-[acyl-carrier-protein] dehydratase: Nwat_2292.
(9) Enoylpimeloyl-[acp] methyl ester <=> Pimeloyl-[acyl-carrier protein] methyl ester. Enoylpimeloyl-[acp] methyl ester + NADPH + H+ <=> Pimeloyl-[acyl-carrier protein] methyl ester + NADP+ (R10122, EC 1.3.1.10). Catalysed by enoyl-[acyl-carrier protein] reductase I: Nwat_1346.
(10) Pimeloyl-[acyl-carrier protein] methyl ester <=> Pimeloyl-[acyl-carrier protein]. Pimeloyl-[acyl-carrier protein] methyl ester + H2O <=> Pimeloyl-[acyl-carrier protein] + Methanol (R09725, EC 3.1.1.85). Catalysed by pimeloyl-[acyl-carrier protein] methyl ester esterase: Nwat_0989.

Reaction sequence 12:
(1) GTP <=> 2,5-Diamino-6-(5-phospho-D-ribosylamino)pyrimidin-4(3H)-one. GTP + 4 H2O <=> Formate + 2,5-Diamino-6-(5-phospho-D-ribosylamino)pyrimidin-4(3H)-one + 2 Orthophosphate (R00425, EC 3.5.4.25). Catalysed by 3,4-dihydroxy 2-butanone 4-phosphate synthase / GTP cyclohydrolase II: Nwat_1075.
(2) 2,5-Diamino-6-(5-phospho-D-ribosylamino)pyrimidin-4(3H)-one <=> 5-Amino-6-(5'-phosphoribosylamino)uracil. 2,5-Diamino-6-(5-phospho-D-ribosylamino)pyrimidin-4(3H)-one + H2O <=> 5-Amino-6-(5'-phosphoribosylamino)uracil + Ammonia (R03459, EC 3.5.4.26). Catalysed by diaminohydroxyphosphoribosylaminopyrimidine deaminase / 5-amino-6-(5-phosphoribosylamino)uracil reductase: Nwat_1073, Nwat_1949.
(3) 5-Amino-6-(5'-phosphoribosylamino)uracil <=> 5-Amino-6-(5'-phospho-D-ribitylamino)uracil. 5-Amino-6-(5'-phospho-D-ribitylamino)uracil + NADP+ <=> 5-Amino-6-(5'-phosphoribosylamino)uracil + NADPH + H+ (R03458, EC 1.1.1.193). Catalysed by diaminohydroxyphosphoribosylaminopyrimidine deaminase / 5-amino-6-(5-phosphoribosylamino)uracil reductase: Nwat_1073, Nwat_1949.
(4) 5-Amino-6-(5'-phospho-D-ribitylamino)uracil <=> 5-Amino-6-(1-D-ribitylamino)uracil. 5-Amino-6-(5'-phospho-D-ribitylamino)uracil + H2O <=> 5-Amino-6-(1-D-ribitylamino)uracil + Orthophosphate (R07280, EC 3.1.3.104). Catalysed by FMN hydrolase / 5-amino-6-(5-phospho-D-ribitylamino)uracil phosphatase: Nwat_1022.
(5) New starting compound: D-Ribulose 5-phosphate <=> L-3,4-Dihydroxybutan-2-one 4-phosphate. D-Ribulose 5-phosphate <=> L-3,4-Dihydroxybutan-2-one 4-phosphate + Formate (R07281, EC 4.1.99.12). Catalysed by 3,4-dihydroxy 2-butanone 4-phosphate synthase / GTP cyclohydrolase II: Nwat_1075.
(6) 5-Amino-6-(1-D-ribitylamino)uracil + L-3,4-Dihydroxybutan-2-one 4-phosphate <=> 6,7-Dimethyl-8-(D-ribityl)lumazine. 5-Amino-6-(1-D-ribitylamino)uracil + L-3,4-Dihydroxybutan-2-one 4-phosphate <=> 6,7-Dimethyl-8-(D-ribityl)lumazine + 2 H2O + Orthophosphate (R04457, EC 2.5.1.78). Catalysed by 6,7-dimethyl-8-ribityllumazine synthase: Nwat_2308.
(7) 6,7-Dimethyl-8-(D-ribityl)lumazine <=> Riboflavin. 2 6,7-Dimethyl-8-(D-ribityl)lumazine <=> Riboflavin + 5-Amino-6-(1-D-ribitylamino)uracil (R00066, EC 2.5.1.9). Catalysed by riboflavin synthase: Nwat_1074.
(8) Riboflavin <=> FMN. ATP + Riboflavin <=> ADP + FMN (R00549, EC 2.7.1.26). Catalysed by riboflavin kinase / FMN adenylyltransferase: Nwat_1064.
(9) FMN <=> FAD. ATP + FMN <=> Diphosphate + FAD (R00161, EC 2.7.7.2). Catalysed by riboflavin kinase / FMN adenylyltransferase: Nwat_1064.

Reaction sequence 13:
(1) Chorismate <=> 4-Hydroxybenzoate. 4-Hydroxybenzoate + Pyruvate <=> Chorismate (R01302, EC 4.1.3.40). Catalysed by chorismate lyase / 3-hydroxybenzoate synthase: Nwat_0961.
(2) 4-Hydroxybenzoate + all-trans-Polyprenyl diphosphate <=> 4-Hydroxy-3-polyprenylbenzoate. all-trans-Polyprenyl diphosphate + 4-Hydroxybenzoate <=> 4-Hydroxy-3-polyprenylbenzoate + Diphosphate (R05000, EC 2.5.1.39). Catalysed by 4-hydroxybenzoate polyprenyltransferase: Nwat_1101.
(3) 4-Hydroxy-3-polyprenylbenzoate <=> 2-Polyprenylphenol. 2-Polyprenylphenol + CO2 <=> 4-Hydroxy-3-polyprenylbenzoate (R04985, EC 4.1.1.98). Catalysed by 4-hydroxy-3-polyprenylbenzoate decarboxylase: Nwat_2908; flavin prenyltransferase: Nwat_2192.
(4) 2-Polyprenylphenol <=> 2-Polyprenyl-6-hydroxyphenol. 2-Polyprenylphenol + NADPH + H+ + Oxygen <=> 2-Polyprenyl-6-hydroxyphenol + NADP+ + H2O (R08768, EC 1.14.13.240). Catalysed by 2-polyprenylphenol 6-hydroxylase: Nwat_0538.
(5) 2-Polyprenyl-6-hydroxyphenol <=> 2-Polyprenyl-6-methoxyphenol. 2-Polyprenyl-6-hydroxyphenol + S-Adenosyl-L-methionine <=> 2-Polyprenyl-6-methoxyphenol + S-Adenosyl-L-homocysteine (R08769, EC 2.1.1.222). Catalysed by 2-polyprenyl-6-hydroxyphenyl methylase / 3-demethylubiquinone-9 3-methyltransferase: Nwat_2129.
(6) 2-Polyprenyl-6-methoxyphenol <=> 2-Methoxy-6-all-trans-polyprenyl-1,4-benzoquinol. 2-Polyprenyl-6-methoxyphenol + Oxygen <=> 2-Methoxy-6-all-trans-polyprenyl-1,4-benzoquinol + H2O (R12658, EC 1.14.13.-). Catalysed by 2-octaprenyl-6-methoxyphenol hydroxylase: Nwat_0539.
(7) 2-Methoxy-6-all-trans-polyprenyl-1,4-benzoquinol <=> 5-Methoxy-2-methyl-3-(all-trans-polyprenyl)benzene-1,4-diol. S-Adenosyl-L-methionine + 2-Methoxy-6-all-trans-polyprenyl-1,4-benzoquinol <=> S-Adenosyl-L-homocysteine + 5-Methoxy-2-methyl-3-(all-trans-polyprenyl)benzene-1,4-diol (R09737, EC 2.1.1.201). Catalysed by demethylmenaquinone methyltransferase / 2-methoxy-6-polyprenyl-1,4-benzoquinol methylase: Nwat_0856, Nwat_2189.
(8) 5-Methoxy-2-methyl-3-(all-trans-polyprenyl)benzene-1,4-diol <=> 3-Demethylubiquinol. 5-Methoxy-2-methyl-3-(all-trans-polyprenyl)benzene-1,4-diol + Reduced acceptor + Oxygen <=> 3-Demethylubiquinol + Acceptor + H2O (R12067, EC 1.14.99.60). Catalysed by 3-demethoxyubiquinol 3-hydroxylase: Nwat_0806.
(9) 3-Demethylubiquinol <=> Ubiquinol. S-Adenosyl-L-methionine + 3-Demethylubiquinol <=> S-Adenosyl-L-homocysteine + Ubiquinol (R12657, EC 2.1.1.64). Catalysed by 2-polyprenyl-6-hydroxyphenyl methylase / 3-demethylubiquinone-9 3-methyltransferase: Nwat_2129.

Reaction sequence 14:
(1) ADP <=> dADP. dADP + Thioredoxin disulfide + H2O <=> Thioredoxin + ADP (R02017, EC 1.17.4.1). Catalysed by ribonucleoside-diphosphate reductase alpha chain: Nwat_0606; ribonucleoside-diphosphate reductase beta chain: Nwat_0605.
(2) dADP <=> dATP. ATP + dADP <=> ADP + dATP (R01137, EC 2.7.4.6). Catalysed by nucleoside-diphosphate kinase: Nwat_0766.
(3) New starting compound: GDP <=> dGDP. dGDP + Thioredoxin disulfide + H2O <=> GDP + Thioredoxin (R02019, EC 1.17.4.1). Catalysed by ribonucleoside-diphosphate reductase alpha chain: Nwat_0606; ribonucleoside-diphosphate reductase beta chain: Nwat_0605.
(4) dGDP <=> dGTP. ATP + dGDP <=> ADP + dGTP (R01857, EC 2.7.4.6). Catalysed by nucleoside-diphosphate kinase: Nwat_0766.
(5) New starting compound: CDP <=> dCDP. dCDP + Thioredoxin disulfide + H2O <=> Thioredoxin + CDP (R02024, EC 1.17.4.1). Catalysed by ribonucleoside-diphosphate reductase alpha chain: Nwat_0606; ribonucleoside-diphosphate reductase beta chain: Nwat_0605.
(6) dCDP <=> dCTP. ATP + dCDP <=> ADP + dCTP (R02326, EC 2.7.4.6). Catalysed by nucleoside-diphosphate kinase: Nwat_0766.
(7) New starting compound: UDP <=> dUDP. dUDP + Thioredoxin disulfide + H2O <=> Thioredoxin + UDP (R02018, EC 1.17.4.1). Catalysed by ribonucleoside-diphosphate reductase alpha chain: Nwat_0606; ribonucleoside-diphosphate reductase beta chain: Nwat_0605.
(8) dUDP <=> dUTP. ATP + dUDP <=> ADP + dUTP (R02331, EC 2.7.4.6). Catalysed by nucleoside-diphosphate kinase: Nwat_0766.

Reaction sequence 15:
(1) L-Glutamyl-tRNA(Glu) <=> (S)-4-Amino-5-oxopentanoate. Reaction R04109 (Nwat_2580), as in step 2 of reaction sequence 10.
(2) (S)-4-Amino-5-oxopentanoate <=> 5-Aminolevulinate. Reaction R02272 (Nwat_2495), as in step 3 of reaction sequence 10.
(3) 5-Aminolevulinate <=> Porphobilinogen. Reaction R00036 (Nwat_0545), as in step 4 of reaction sequence 10.
(4) Porphobilinogen <=> Hydroxymethylbilane. Reaction R00084 (Nwat_2588), as in step 5 of reaction sequence 10.
(5) Hydroxymethylbilane <=> Uroporphyrinogen III. Reaction R03165 (Nwat_2587), as in step 6 of reaction sequence 10.
(6) Uroporphyrinogen III <=> Precorrin 2. 2 S-Adenosyl-L-methionine + Uroporphyrinogen III <=> 2 S-Adenosyl-L-homocysteine + Precorrin 2 (R03194, EC 2.1.1.107). Catalysed by uroporphyrin-III C-methyltransferase / precorrin-2 dehydrogenase / sirohydrochlorin ferrochelatase: Nwat_2245; uroporphyrin-III C-methyltransferase: Nwat_2586.
(7) Precorrin 2 <=> Sirohydrochlorin. Precorrin 2 + NAD+ <=> Sirohydrochlorin + NADH + H+ (R03947, EC 1.3.1.76). Catalysed by uroporphyrin-III C-methyltransferase / precorrin-2 dehydrogenase / sirohydrochlorin ferrochelatase: Nwat_2245.
(8) Sirohydrochlorin <=> Siroheme. Siroheme + 2 H+ <=> Fe2+ + Sirohydrochlorin (R02864, EC 4.99.1.4). Catalysed by uroporphyrin-III C-methyltransferase / precorrin-2 dehydrogenase / sirohydrochlorin ferrochelatase: Nwat_2245.

Reaction sequence 16:
(1) GTP <=> Formamidopyrimidine nucleoside triphosphate. GTP + H2O <=> Formamidopyrimidine nucleoside triphosphate (R00428, EC 3.5.4.16). Catalysed by GTP cyclohydrolase IA: Nwat_1691; GTP cyclohydrolase IB: Nwat_1060.
(2) Formamidopyrimidine nucleoside triphosphate <=> 2,5-Diaminopyrimidine nucleoside triphosphate. Formamidopyrimidine nucleoside triphosphate + H2O <=> 2,5-Diaminopyrimidine nucleoside triphosphate + Formate (R05046, EC 3.5.4.16). Catalysed by GTP cyclohydrolase IA: Nwat_1691; GTP cyclohydrolase IB: Nwat_1060.
(3) 2,5-Diaminopyrimidine nucleoside triphosphate <=> 2,5-Diamino-6-(5'-triphosphoryl-3',4'-trihydroxy-2'-oxopentyl)-amino-4-oxopyrimidine (R05048, EC 3.5.4.16). Catalysed by GTP cyclohydrolase IA: Nwat_1691; GTP cyclohydrolase IB: Nwat_1060.
(4) 2,5-Diamino-6-(5'-triphosphoryl-3',4'-trihydroxy-2'-oxopentyl)-amino-4-oxopyrimidine <=> 7,8-Dihydroneopterin 3'-triphosphate. 7,8-Dihydroneopterin 3'-triphosphate + H2O <=> 2,5-Diamino-6-(5'-triphosphoryl-3',4'-trihydroxy-2'-oxopentyl)-amino-4-oxopyrimidine (R04639, EC 3.5.4.16). Catalysed by GTP cyclohydrolase IA: Nwat_1691; GTP cyclohydrolase IB: Nwat_1060.
(5) 7,8-Dihydroneopterin 3'-triphosphate <=> 6-Carboxy-5,6,7,8-tetrahydropterin. 7,8-Dihydroneopterin 3'-triphosphate + H2O <=> 6-Carboxy-5,6,7,8-tetrahydropterin + Acetaldehyde + Triphosphate (R09959, EC 4.1.2.50). Catalysed by 6-pyruvoyltetrahydropterin/6-carboxytetrahydropterin synthase: Nwat_1061.
(6) 6-Carboxy-5,6,7,8-tetrahydropterin <=> 7-Carboxy-7-carbaguanine. 6-Carboxy-5,6,7,8-tetrahydropterin <=> 7-Carboxy-7-carbaguanine + Ammonia (R10002, EC 4.3.99.3). Catalysed by 7-carboxy-7-deazaguanine synthase: Nwat_0138.
(7) 7-Carboxy-7-carbaguanine <=> 7-Cyano-7-carbaguanine. 2 ATP + Ammonia + 7-Carboxy-7-carbaguanine <=> 2 AMP + 2 Diphosphate + 7-Cyano-7-carbaguanine (R09978, EC 6.3.4.20). Catalysed by 7-cyano-7-deazaguanine synthase: Nwat_0139.
(8) 7-Cyano-7-carbaguanine <=> 7-Aminomethyl-7-carbaguanine. 7-Aminomethyl-7-carbaguanine + 2 NADP+ <=> 7-Cyano-7-carbaguanine + 2 NADPH + 2 H+ (R07605, EC 1.7.1.13). Catalysed by 7-cyano-7-deazaguanine reductase: Nwat_1430.

Reaction sequence 17:
(1) Phosphoenolpyruvate + D-Erythrose 4-phosphate <=> 2-Dehydro-3-deoxy-D-arabino-heptonate 7-phosphate. Phosphoenolpyruvate + D-Erythrose 4-phosphate + H2O <=> 2-Dehydro-3-deoxy-D-arabino-heptonate 7-phosphate + Orthophosphate (R01826, EC 2.5.1.54). Catalysed by 3-deoxy-7-phosphoheptulonate synthase: Nwat_1622.
(2) 2-Dehydro-3-deoxy-D-arabino-heptonate 7-phosphate <=> 3-Dehydroquinate. 2-Dehydro-3-deoxy-D-arabino-heptonate 7-phosphate <=> 3-Dehydroquinate + Orthophosphate (R03083, EC 4.2.3.4). Catalysed by 3-dehydroquinate synthase: Nwat_0351.
(3) 3-Dehydroquinate <=> 3-Dehydroshikimate. 3-Dehydroquinate <=> 3-Dehydroshikimate + H2O (R03084, EC 4.2.1.10). Catalysed by 3-dehydroquinate dehydratase II: Nwat_1978.
(4) 3-Dehydroshikimate <=> Shikimate. Shikimate + NADP+ <=> 3-Dehydroshikimate + NADPH + H+ (R02413, EC 1.1.1.25). Catalysed by shikimate dehydrogenase: Nwat_0544.
(5) Shikimate <=> Shikimate 3-phosphate. ATP + Shikimate <=> ADP + Shikimate 3-phosphate (R02412, EC 2.7.1.71). Catalysed by shikimate kinase: Nwat_0350.
(6) Shikimate 3-phosphate <=> 5-O-(1-Carboxyvinyl)-3-phosphoshikimate. Phosphoenolpyruvate + Shikimate 3-phosphate <=> Orthophosphate + 5-O-(1-Carboxyvinyl)-3-phosphoshikimate (R03460, EC 2.5.1.19). Catalysed by 3-phosphoshikimate 1-carboxyvinyltransferase: Nwat_0177.
(7) 5-O-(1-Carboxyvinyl)-3-phosphoshikimate <=> Chorismate. 5-O-(1-Carboxyvinyl)-3-phosphoshikimate <=> Chorismate + Orthophosphate (R01714, EC 4.2.3.5). Catalysed by chorismate synthase: Nwat_2939.

Reaction sequence 18:
(1) D-Fructose 6-phosphate <=> D-Glucosamine 6-phosphate. L-Glutamine + D-Fructose 6-phosphate <=> L-Glutamate + D-Glucosamine 6-phosphate (R00768, EC 2.6.1.16). Catalysed by glutamine---fructose-6-phosphate transaminase (isomerizing): Nwat_3126.
(2) D-Glucosamine 6-phosphate <=> alpha-D-Glucosamine 1-phosphate. alpha-D-Glucosamine 1-phosphate <=> D-Glucosamine 6-phosphate (R02060, EC 5.4.2.10). Catalysed by phosphoglucosamine mutase: Nwat_0553.
(3) alpha-D-Glucosamine 1-phosphate <=> N-Acetyl-alpha-D-glucosamine 1-phosphate. Acetyl-CoA + alpha-D-Glucosamine 1-phosphate <=> CoA + N-Acetyl-alpha-D-glucosamine 1-phosphate (R05332, EC 2.3.1.157). Catalysed by bifunctional UDP-N-acetylglucosamine pyrophosphorylase / glucosamine-1-phosphate N-acetyltransferase: Nwat_3127.
(4) N-Acetyl-alpha-D-glucosamine 1-phosphate <=> UDP-N-acetyl-alpha-D-glucosamine. UTP + N-Acetyl-alpha-D-glucosamine 1-phosphate <=> Diphosphate + UDP-N-acetyl-alpha-D-glucosamine (R00416, EC 2.7.7.23). Catalysed by bifunctional UDP-N-acetylglucosamine pyrophosphorylase / glucosamine-1-phosphate N-acetyltransferase: Nwat_3127.
(5) UDP-N-acetyl-alpha-D-glucosamine <=> UDP-N-acetyl-3-(1-carboxyvinyl)-D-glucosamine. Phosphoenolpyruvate + UDP-N-acetyl-alpha-D-glucosamine <=> UDP-N-acetyl-3-(1-carboxyvinyl)-D-glucosamine + Orthophosphate (R00660, EC 2.5.1.7). Catalysed by UDP-N-acetylglucosamine 1-carboxyvinyltransferase: Nwat_0308.
(6) UDP-N-acetyl-3-(1-carboxyvinyl)-D-glucosamine <=> UDP-N-acetylmuramate. UDP-N-acetylmuramate + NAD+ <=> UDP-N-acetyl-3-(1-carboxyvinyl)-D-glucosamine + NADH + H+ (R03191, EC 1.3.1.98). Catalysed by UDP-N-acetylmuramate dehydrogenase: Nwat_0229. Alternatively: UDP-N-acetylmuramate + NADP+ <=> UDP-N-acetyl-3-(1-carboxyvinyl)-D-glucosamine + NADPH + H+ (R03192, EC 1.3.1.98). Catalysed by UDP-N-acetylmuramate dehydrogenase: Nwat_0229.

Reaction sequence 19 (genes listed for only part of it):
(1) Oxaloacetate + Propanoyl-CoA <=> 2-Methylcitrate. 2-Methylcitrate + CoA <=> Propanoyl-CoA + Oxaloacetate + H2O (R00931, EC 2.3.3.5). Catalysed by 2-methylcitrate synthase: Nwat_0489, Nwat_0881.
(2) 2-Methylcitrate <=> 2-Methyl-trans-aconitate. Reaction R11263. No gene is listed for this step.
(3) 2-Methyl-trans-aconitate <=> (Z)-But-2-ene-1,2,3-tricarboxylate. Reaction R11264. No gene is listed for this step.
* Alternative to steps 2-3: 2-Methylcitrate <=> (Z)-But-2-ene-1,2,3-tricarboxylate. 2-Methylcitrate <=> (Z)-But-2-ene-1,2,3-tricarboxylate + H2O (R04424, EC 4.2.1.79). Catalysed by 2-methylcitrate dehydratase: Nwat_0882.
(4) (Z)-But-2-ene-1,2,3-tricarboxylate <=> (2S,3R)-3-Hydroxybutane-1,2,3-tricarboxylate. (2S,3R)-3-Hydroxybutane-1,2,3-tricarboxylate <=> (Z)-But-2-ene-1,2,3-tricarboxylate + H2O (R04425, EC 4.2.1.99). Catalysed by aconitate hydratase A / 2-methylisocitrate dehydratase: Nwat_1319, Nwat_2797.
(5) (2S,3R)-3-Hydroxybutane-1,2,3-tricarboxylate <=> Succinate. (2S,3R)-3-Hydroxybutane-1,2,3-tricarboxylate <=> Pyruvate + Succinate (R00409, EC 4.1.3.30). Catalysed by methylisocitrate lyase: Nwat_0880.
(6) Succinate <=> Fumarate. Reaction R02164 (Nwat_0663, Nwat_0664, Nwat_0661, Nwat_0662), as in step 8 of reaction sequence 5.
(7) Fumarate <=> (S)-Malate. Reaction R01082 (Nwat_1500), as in step 9 of reaction sequence 5.
(8) (S)-Malate <=> Oxaloacetate. Reaction R00342 (Nwat_0286), as in step 10 of reaction sequence 5.

Reaction sequence 20:
(1) Chorismate <=> Anthranilate. Chorismate + Ammonia <=> Anthranilate + Pyruvate + H2O (R00985, EC 4.1.3.27). Catalysed by anthranilate synthase component I: Nwat_0640; anthranilate synthase component II: Nwat_0639. Alternatively: Chorismate + L-Glutamine <=> Anthranilate + Pyruvate + L-Glutamate (R00986, EC 4.1.3.27). Catalysed by anthranilate synthase component I: Nwat_0640; anthranilate synthase component II: Nwat_0639.
(2) Anthranilate <=> N-(5-Phospho-D-ribosyl)anthranilate. N-(5-Phospho-D-ribosyl)anthranilate + Diphosphate <=> Anthranilate + 5-Phospho-alpha-D-ribose 1-diphosphate (R01073, EC 2.4.2.18). Catalysed by anthranilate phosphoribosyltransferase: Nwat_0638.
(3) N-(5-Phospho-D-ribosyl)anthranilate <=> 1-(2-Carboxyphenylamino)-1-deoxy-D-ribulose 5-phosphate (R03509, EC 5.3.1.24). Catalysed by phosphoribosylanthranilate isomerase: Nwat_2012.
(4) 1-(2-Carboxyphenylamino)-1-deoxy-D-ribulose 5-phosphate <=> Indoleglycerol phosphate. 1-(2-Carboxyphenylamino)-1-deoxy-D-ribulose 5-phosphate <=> Indoleglycerol phosphate + CO2 + H2O (R03508, EC 4.1.1.48). Catalysed by indole-3-glycerol phosphate synthase: Nwat_0637.
(5) Indoleglycerol phosphate <=> L-Tryptophan. L-Serine + Indoleglycerol phosphate <=> L-Tryptophan + D-Glyceraldehyde 3-phosphate + H2O (R02722, EC 4.2.1.20). Catalysed by tryptophan synthase alpha chain: Nwat_2010; tryptophan synthase beta chain: Nwat_2011.

Reaction sequence 21:
(1) L-Glutamate <=> N-Acetyl-L-glutamate. Acetyl-CoA + L-Glutamate <=> CoA + N-Acetyl-L-glutamate (R00259, EC 2.3.1.1). Catalysed by glutamate N-acetyltransferase / amino-acid N-acetyltransferase: Nwat_0238; amino-acid N-acetyltransferase: Nwat_1088.
(2) N-Acetyl-L-glutamate <=> N-Acetyl-L-glutamate 5-phosphate. ATP + N-Acetyl-L-glutamate <=> ADP + N-Acetyl-L-glutamate 5-phosphate (R02649, EC 2.7.2.8). Catalysed by acetylglutamate kinase: Nwat_3051.
(3) N-Acetyl-L-glutamate 5-phosphate <=> N-Acetyl-L-glutamate 5-semialdehyde. N-Acetyl-L-glutamate 5-semialdehyde + Orthophosphate + NADP+ <=> N-Acetyl-L-glutamate 5-phosphate + NADPH + H+ (R03443, EC 1.2.1.38). Catalysed by N-acetyl-gamma-glutamyl-phosphate reductase: Nwat_1985.
(4) N-Acetyl-L-glutamate 5-semialdehyde <=> N-Acetylornithine. N-Acetylornithine + 2-Oxoglutarate <=> N-Acetyl-L-glutamate 5-semialdehyde + L-Glutamate (R02283, EC 2.6.1.11). Catalysed by acetylornithine/N-succinyldiaminopimelate aminotransferase: Nwat_0708.
(5) N-Acetylornithine <=> L-Ornithine. N-Acetylornithine + H2O <=> Acetate + L-Ornithine (R00669, EC 3.5.1.16). Catalysed by acetylornithine deacetylase: Nwat_0511. Alternatively: N-Acetylornithine + L-Glutamate <=> L-Ornithine + N-Acetyl-L-glutamate (R02282, EC 2.3.1.35). Catalysed by glutamate N-acetyltransferase / amino-acid N-acetyltransferase: Nwat_0238.

Reaction sequence 22:
(1) D-Glucose 1-phosphate <=> ADP-glucose. ATP + D-Glucose 1-phosphate <=> Diphosphate + ADP-glucose (R00948, EC 2.7.7.27). Catalysed by glucose-1-phosphate adenylyltransferase: Nwat_0772.
(2) ADP-glucose <=> Amylose. ADP-glucose + Amylose <=> ADP + Amylose (R02421, EC 2.4.1.21). Catalysed by starch synthase: Nwat_0085, Nwat_2338.
(3) Amylose <=> Starch (R02110, EC 2.4.1.18). Catalysed by 1,4-alpha-glucan branching enzyme: Nwat_0771.
(4) Starch <=> Maltodextrin. Starch + n H2O <=> (n+1) Maltodextrin (R11261, EC 3.2.1.68). Catalysed by isoamylase: Nwat_1376.
(5) Maltodextrin <=> 1-alpha-D-[(1->4)-alpha-D-Glucosyl](n-1)-alpha-D-glucopyranoside (R01824, EC 5.4.99.15). Catalysed by (1->4)-alpha-D-glucan 1-alpha-D-glucosylmutase: Nwat_1475.
(6) 1-alpha-D-[(1->4)-alpha-D-Glucosyl](n-1)-alpha-D-glucopyranoside <=> alpha,alpha-Trehalose. 1-alpha-D-[(1->4)-alpha-D-Glucosyl](n-1)-alpha-D-glucopyranoside + H2O <=> alpha,alpha-Trehalose + Maltodextrin (R11256, EC 3.2.1.141). Catalysed by maltooligosyltrehalose trehalohydrolase: Nwat_1476.

Reaction sequence 23:
(1) UDP <=> dUDP. Reaction R02018 (Nwat_0606, Nwat_0605), as in step 7 of reaction sequence 14.
(2) dUDP <=> dUTP. Reaction R02331 (Nwat_0766), as in step 8 of reaction sequence 14.
(3) dUTP <=> dUMP. dUTP + H2O <=> dUMP + Diphosphate (R02100, EC 3.6.1.23). Catalysed by dUTP diphosphatase: Nwat_3049.
(4) dUMP <=> dTMP. dUMP + 5,10-Methylenetetrahydrofolate <=> Dihydrofolate + dTMP (R02101, EC 2.1.1.45). Catalysed by thymidylate synthase: Nwat_0332.
(5) dTMP <=> dTDP. ATP + dTMP <=> ADP + dTDP (R02094, EC 2.7.4.9). Catalysed by dTMP kinase: Nwat_1455.
(6) dTDP <=> dTTP. ATP + dTDP <=> ADP + dTTP (R02093, EC 2.7.4.6). Catalysed by nucleoside-diphosphate kinase: Nwat_0766.

Reaction sequence 24:
(1) IMP <=> Xanthosine 5'-phosphate. IMP + NAD+ + H2O <=> Xanthosine 5'-phosphate + NADH + H+ (R01130, EC 1.1.1.205). Catalysed by IMP dehydrogenase: Nwat_2481.
(2) Xanthosine 5'-phosphate <=> GMP. ATP + Xanthosine 5'-phosphate + Ammonia <=> AMP + Diphosphate + GMP (R01230, EC 6.3.5.2). Catalysed by GMP synthase (glutamine-hydrolysing): Nwat_2480. Alternatively: ATP + Xanthosine 5'-phosphate + L-Glutamine + H2O <=> AMP + Diphosphate + GMP + L-Glutamate (R01231, EC 6.3.5.2). Catalysed by GMP synthase (glutamine-hydrolysing): Nwat_2480.
(3) GMP <=> GDP. ATP + GMP <=> ADP + GDP (R00332, EC 2.7.4.8). Catalysed by guanylate kinase: Nwat_1096.
(4) GDP <=> GTP. ATP + GDP <=> ADP + GTP (R00330, EC 2.7.4.6). Catalysed by nucleoside-diphosphate kinase: Nwat_0766.

Reaction sequence 25:
(1) UMP <=> UDP. ATP + UMP <=> ADP + UDP (R00158, EC 2.7.4.22). Catalysed by uridylate kinase: Nwat_2300.
(2) UDP <=> UTP. ATP + UDP <=> ADP + UTP (R00156, EC 2.7.4.6). Catalysed by nucleoside-diphosphate kinase: Nwat_0766.
(3) UTP <=> CTP. ATP + UTP + Ammonia <=> ADP + Orthophosphate + CTP (R00571, EC 6.3.4.2). Catalysed by CTP synthase: Nwat_2257. Alternatively: ATP + UTP + L-Glutamine + H2O <=> ADP + Orthophosphate + CTP + L-Glutamate (R00573, EC 6.3.4.2). Catalysed by CTP synthase: Nwat_2257.
(4) CTP <=> CDP. ATP + CDP <=> ADP + CTP (R00570, EC 2.7.4.6). Catalysed by nucleoside-diphosphate kinase: Nwat_0766.

Reaction sequence 26:
(1) L-Aspartate <=> 4-Phospho-L-aspartate. Reaction R00480 (Nwat_0795, Nwat_2002), as in step 1 of reaction sequence 9.
(2) 4-Phospho-L-aspartate <=> L-Aspartate 4-semialdehyde. Reaction R02291 (Nwat_2017), as in step 2 of reaction sequence 9.
(3) L-Aspartate 4-semialdehyde <=> L-2,4-Diaminobutanoate. L-Glutamate + L-Aspartate 4-semialdehyde <=> 2-Oxoglutarate + L-2,4-Diaminobutanoate (R06977, EC 2.6.1.76). Catalysed by diaminobutyrate-2-oxoglutarate transaminase: Nwat_1572.
(4) L-2,4-Diaminobutanoate <=> N(gamma)-Acetyldiaminobutyrate. L-2,4-Diaminobutanoate + Acetyl-CoA <=> N(gamma)-Acetyldiaminobutyrate + CoA (R06978, EC 2.3.1.178). Catalysed by L-2,4-diaminobutyric acid acetyltransferase: Nwat_1571.
(5) N(gamma)-Acetyldiaminobutyrate <=> Ectoine. N(gamma)-Acetyldiaminobutyrate <=> H2O + Ectoine (R06979, EC 4.2.1.108). Catalysed by L-ectoine synthase: Nwat_2003.

Reaction sequence 27:
(1) Sedoheptulose 7-phosphate <=> D-glycero-beta-D-manno-Heptose 7-phosphate (R05645, EC 5.3.1.28). Catalysed by D-sedoheptulose 7-phosphate isomerase: Nwat_2749.
(2) D-glycero-beta-D-manno-Heptose 7-phosphate <=> D-glycero-beta-D-manno-Heptose 1,7-bisphosphate. ATP + D-glycero-beta-D-manno-Heptose 7-phosphate <=> ADP + D-glycero-beta-D-manno-Heptose 1,7-bisphosphate (R05646, EC 2.7.1.167). Catalysed by D-beta-D-heptose 7-phosphate kinase / D-beta-D-heptose 1-phosphate adenosyltransferase: Nwat_0505.
(3) D-glycero-beta-D-manno-Heptose 1,7-bisphosphate <=> D-glycero-beta-D-manno-Heptose 1-phosphate. D-glycero-beta-D-manno-Heptose 1,7-bisphosphate + H2O <=> D-glycero-beta-D-manno-Heptose 1-phosphate + Orthophosphate (R05647, EC 3.1.3.82). Catalysed by D-glycero-D-manno-heptose 1,7-bisphosphate phosphatase: Nwat_2729.
(4) D-glycero-beta-D-manno-Heptose 1-phosphate <=> ADP-D-glycero-beta-D-manno-heptose. ATP + D-glycero-beta-D-manno-Heptose 1-phosphate <=> Diphosphate + ADP-D-glycero-beta-D-manno-heptose (R05644, EC 2.7.7.70). Catalysed by D-beta-D-heptose 7-phosphate kinase / D-beta-D-heptose 1-phosphate adenosyltransferase: Nwat_0505.
(5) ADP-D-glycero-beta-D-manno-heptose <=> ADP-L-glycero-beta-D-manno-heptose (R05176, EC 5.1.3.20). Catalysed by ADP-L-glycero-D-manno-heptose 6-epimerase: Nwat_0504.

Reaction sequence 28:
(1) L-Aspartate <=> Iminoaspartate. L-Aspartate + Oxygen <=> Iminoaspartate + Hydrogen peroxide (R00481, EC 1.4.3.16). Catalysed by L-aspartate oxidase: Nwat_0667.
(2) Iminoaspartate <=> Quinolinate. Quinolinate + 2 H2O + Orthophosphate <=> Iminoaspartate + Glycerone phosphate (R04292, EC 2.5.1.72). Catalysed by quinolinate synthase: Nwat_0399.
(3) Quinolinate <=> Nicotinate D-ribonucleotide. Nicotinate D-ribonucleotide + Diphosphate + CO2 <=> Quinolinate + 5-Phospho-alpha-D-ribose 1-diphosphate (R03348, EC 2.4.2.19). Catalysed by nicotinate-nucleotide pyrophosphorylase (carboxylating): Nwat_2243.
(4) Nicotinate D-ribonucleotide <=> Deamino-NAD+. ATP + Nicotinate D-ribonucleotide <=> Diphosphate + Deamino-NAD+ (R03005, EC 2.7.7.18). Catalysed by nicotinate-nucleotide adenylyltransferase: Nwat_0455.
(5) Deamino-NAD+ <=> NAD+. ATP + Deamino-NAD+ + L-Glutamine + H2O <=> AMP + Diphosphate + NAD+ + L-Glutamate (R00257, EC 6.3.5.1). Catalysed by NAD+ synthase (glutamine-hydrolysing): Nwat_0993.

Reaction sequence 29:
(1) Pantothenate <=> D-4'-Phosphopantothenate. ATP + Pantothenate <=> ADP + D-4'-Phosphopantothenate (R03018, EC 2.7.1.33). Catalysed by type III pantothenate kinase: Nwat_0190.
(2) D-4'-Phosphopantothenate <=> (R)-4'-Phosphopantothenoyl-L-cysteine. CTP + D-4'-Phosphopantothenate + L-Cysteine <=> CMP + Diphosphate + (R)-4'-Phosphopantothenoyl-L-cysteine (R04231, EC 6.3.2.5). Catalysed by phosphopantothenoylcysteine decarboxylase / phosphopantothenate---cysteine ligase: Nwat_3048.
(3) (R)-4'-Phosphopantothenoyl-L-cysteine <=> Pantetheine 4'-phosphate. (R)-4'-Phosphopantothenoyl-L-cysteine <=> Pantetheine 4'-phosphate + CO2 (R03269, EC 4.1.1.36). Catalysed by phosphopantothenoylcysteine decarboxylase / phosphopantothenate---cysteine ligase: Nwat_3048.
(4) Pantetheine 4'-phosphate <=> Dephospho-CoA. ATP + Pantetheine 4'-phosphate <=> Diphosphate + Dephospho-CoA (R03035, EC 2.7.7.3). Catalysed by pantetheine-phosphate adenylyltransferase: Nwat_1729.
(5) Dephospho-CoA <=> CoA. ATP + Dephospho-CoA <=> ADP + CoA (R00130, EC 2.7.1.24). Catalysed by dephospho-CoA kinase: Nwat_0404.

Reaction sequence 30:
(1) Pimeloyl-[acyl-carrier protein] <=> 8-Amino-7-oxononanoate. Pimeloyl-[acyl-carrier protein] + L-Alanine <=> 8-Amino-7-oxononanoate + Acyl-carrier protein + CO2 (R10124, EC 2.3.1.47). Catalysed by 8-amino-7-oxononanoate synthase: Nwat_0323, Nwat_0988.

Name of this pathway: Metabolic pathways - Nitrosococcus watsonii
KEGG pathway nwa01100
